ecoli (jotech/gapseq): purine ribonucleosides degradation
Organism: an organism or community that the file does not name
16 reactions and 8 genes.

1. Adenosine aminohydrolase (rxn01137_c0), EC 3.5.4.4
   H2O + H+ + Adenosine -> NH3 + Inosine  (cytosol)
   Genes: NP_416140.1 or NP_417084.1

2. inosine:phosphate alpha-D-ribosyltransferase (rxn01358_c0), EC 2.4.2.1
   Phosphate + Inosine <-> Ribose 1-phosphate + HYXN  (cytosol)
   Genes: NP_416902.1 or NP_417084.1 or NP_418801.1

3. Deoxyinosine:orthophosphate ribosyltransferase (rxn01985_c0), EC 2.4.2.2, 2.4.2.4
   Phosphate + Deoxyinosine <-> HYXN + deoxyribose-1-phosphate  (cytosol)
   Genes: NP_416902.1 or NP_417084.1 or NP_418799.1 or NP_418801.1

4. Deoxyguanosine:orthophosphate ribosyltransferase (rxn01446_c0), EC 2.4.2.2, 2.4.2.4
   Phosphate + Deoxyguanosine <-> Guanine + deoxyribose-1-phosphate  (cytosol)
   Genes: NP_416902.1 or NP_417084.1 or NP_418799.1 or NP_418801.1

5. guanosine:phosphate alpha-D-ribosyltransferase (rxn01548_c0), EC 2.4.2.1
   Phosphate + Guanosine <-> Ribose 1-phosphate + Guanine  (cytosol)
   Genes: NP_416902.1 or NP_417084.1 or NP_418801.1

6. D-Ribose 1,5-phosphomutase (rxn00778_c0), EC 5.4.2.2
   Ribose 1-phosphate <-> ribose-5-phosphate  (cytosol)
   Genes: NP_415214.1 or NP_416552.1 or NP_418800.1

7. Adenosine:phosphate alpha-D-ribosyltransferase (rxn01138_c0), EC 2.4.2.1
   Phosphate + Adenosine <-> Adenine + Ribose 1-phosphate  (cytosol)
   Genes: NP_416902.1 or NP_417084.1 or NP_418801.1

8. Deoxyadenosine:orthophosphate ribosyltransferase (rxn01859_c0), EC 2.4.2.1
   Phosphate + Deoxyadenosine <-> Adenine + deoxyribose-1-phosphate  (cytosol)
   Genes: NP_416902.1 or NP_417084.1 or NP_418801.1

9. deoxyuridine:orthophosphate 2-deoxy-D-ribosyltransferase (rxn01799_c0), EC 2.4.2.2, 2.4.2.4
   Phosphate + Deoxyuridine <-> Uracil + deoxyribose-1-phosphate  (cytosol)
   Genes: NP_416902.1 or NP_417084.1 or NP_418799.1 or NP_418801.1

10. 2-Deoxy-D-ribose 1-phosphate 1,5-phosphomutase (rxn01986_c0), EC 5.4.2.7
   deoxyribose-1-phosphate <-> deoxyribose-5-phosphate  (cytosol)
   Genes: NP_418800.1

11. purine-nucleoside:phosphate ribosyltransferase (rxn01684_c0), EC 2.4.2.1
   Phosphate + Nebularine <-> Ribose 1-phosphate + Purine  (cytosol)
   Genes: NP_416902.1 or NP_417084.1 or NP_418801.1

12. D-Ribose 1,5-phosphomutase (rxn15115_c0), EC 5.4.2.2
   Ribose 1-phosphate <-> alpha-D-Ribose 5-phosphate  (cytosol)
   Genes: NP_415214.1 or NP_416552.1 or NP_418800.1

13. N-Ribosylnicotinamide:orthophosphate ribosyltransferase (rxn01646_c0), EC 2.4.2.1
   Phosphate + N-Ribosylnicotinamide -> H+ + Ribose 1-phosphate + Nicotinamide  (cytosol)
   Genes: NP_416902.1 or NP_417084.1 or NP_418801.1

14. Nicotinate D-ribonucleoside:orthophosphate ribosyltransferase (rxn01647_c0), EC 2.4.2.1
   Phosphate + Nicotinate D-ribonucleoside -> H+ + Ribose 1-phosphate + Niacin  (cytosol)
   Genes: NP_416902.1 or NP_417084.1 or NP_418801.1

15. Xanthosine:orthophosphate ribosyltransferase (rxn01649_c0), EC 2.4.2.1
   Phosphate + Xanthosine -> Ribose 1-phosphate + XAN  (cytosol)
   Genes: NP_416902.1 or NP_417084.1 or NP_418801.1

16. Deoxyadenosine aminohydrolase (rxn01858_c0), EC 3.5.4.4
   H2O + H+ + Deoxyadenosine -> NH3 + Deoxyinosine  (cytosol)
   Genes: NP_416140.1 or NP_417084.1

Genes: NP_415214.1, NP_416552.1, NP_418800.1, NP_416140.1, NP_417084.1, NP_416902.1, NP_418801.1, NP_418799.1